Fatty acid oxidation in Homo sapiens (part 3 of 3)
Subsystem of blankName (saracardoso/Metabolic_Models), a genome-scale metabolic model of Homo sapiens. It holds 455 reactions and 65 genes.

305. RE3173R (MAR03507)
   H+ + NADPH + trans,cis,cis,cis,cis-2,12,15,18,21-tetracosapentaenoyl-CoA => 12,15,18,21-tetracosatetraenoyl-CoA + NADP+  (endoplasmic reticulum)
   Genes: ELOVL1
   Evidence: PMID 10970790 Closed in the default model.

306. RE3120R (MAR03404), EC 1.2.1.48
   (5Z,8Z,11Z,14Z,17Z)-eicosapentaenoyl-CoA + H+ + malonyl-CoA => CO2 + CoA + 3-oxo-docosa-7,10,13,16,19-all-cis-pentaenoyl-CoA  (endoplasmic reticulum)
   Genes: ELOVL5 or ELOVL1 or ELOVL6 or ELOVL2
   Evidence: PMID 10970790 Closed in the default model.

307. RE3121R (MAR03405), EC 6.2.1.24
   H+ + NADPH + 3-oxo-docosa-7,10,13,16,19-all-cis-pentaenoyl-CoA => NADP+ + 3(S)-hydroxy-docosa-7,10,13,16,19-all-cis-pentaenoyl-CoA  (endoplasmic reticulum)
   Genes: ELOVL1
   Evidence: PMID 10970790 Closed in the default model.

308. RE3122R (MAR03410), EC 1.2.1.48
   3(S)-hydroxy-docosa-7,10,13,16,19-all-cis-pentaenoyl-CoA => H2O + 2-trans-7,10,13,16,19-all-cis-docosahexaenoyl-CoA  (endoplasmic reticulum)
   Genes: ELOVL1
   Evidence: PMID 10970790 Closed in the default model.

309. RE3119R (MAR03403), EC 1.14.11.18
   H+ + NADPH + 2-trans-7,10,13,16,19-all-cis-docosahexaenoyl-CoA => (7Z,10Z,13Z,16Z,19Z)-docosapentaenoyl-CoA + NADP+  (endoplasmic reticulum)
   Genes: ELOVL1
   Evidence: PMID 10970790 Closed in the default model.

310. RE3147C (MAR03437)
   (4Z,7Z,10Z,13Z,16Z,19Z)-docosahexaenoyl-CoA + 3 H+ + NADPH => (7Z,10Z,13Z,16Z)-docosatetraenoyl-CoA + NADP+  (cytosol)
   Evidence: PMID 10970790 Closed in the default model.

311. RE3148C (MAR03439)
   (7Z,10Z,13Z,16Z)-docosatetraenoyl-CoA + malonyl-CoA => 3-oxo-tetracosa-9,12,15,18,21-all-cis-pentaenoyl-CoA + CO2 + CoA + H+  (cytosol)
   Genes: ELOVL5 or ELOVL4 or ELOVL6 or ELOVL2
   Evidence: PMID 10970790

312. RE3147R (MAR03438)
   (4Z,7Z,10Z,13Z,16Z,19Z)-docosahexaenoyl-CoA + 3 H+ + NADPH => (7Z,10Z,13Z,16Z)-docosatetraenoyl-CoA + NADP+  (endoplasmic reticulum)
   Genes: ELOVL1
   Evidence: PMID 10970790 Closed in the default model.

313. RE3161R (MAR03485)
   H+ + linoleoyl-CoA + malonyl-CoA => CO2 + CoA + 3-oxoeicosa-cis,cis-11,14-dienoyl-CoA  (endoplasmic reticulum)
   Genes: ELOVL5 or ELOVL1 or ELOVL6 or ELOVL2
   Evidence: PMID 10970790 Closed in the default model.

314. RE3162R (MAR03487)
   H+ + NADPH + 3-oxoeicosa-cis,cis-11,14-dienoyl-CoA => NADP+ + (3S)-hydroxy-eicosa-cis,cis-11,14-dienoyl-CoA  (endoplasmic reticulum)
   Genes: ELOVL1
   Evidence: PMID 10970790 Closed in the default model.

315. RE3163R (MAR03490)
   (3S)-hydroxy-eicosa-cis,cis-11,14-dienoyl-CoA => H2O + trans,cis,cis-2,11,14-eicosatrienoyl-CoA  (endoplasmic reticulum)
   Genes: ELOVL1
   Evidence: PMID 10970790 Closed in the default model.

316. RE3164R (MAR03492)
   H+ + NADPH + trans,cis,cis-2,11,14-eicosatrienoyl-CoA => (11Z,14Z)-eicosadienoyl-CoA + NADP+  (endoplasmic reticulum)
   Genes: ELOVL1
   Evidence: PMID 10970790 Closed in the default model.

317. RE3165R (MAR03494)
   dihomo-gamma-linolenoyl-CoA + H+ + malonyl-CoA => CO2 + CoA + 3-oxo-docosa-cis,cis,cis-10,13,16-trienoyl-CoA  (endoplasmic reticulum)
   Genes: ELOVL5 or ELOVL1 or ELOVL6 or ELOVL2
   Evidence: PMID 10970790 Closed in the default model.

318. RE3166R (MAR03495), EC 6.2.1.3
   H+ + NADPH + 3-oxo-docosa-cis,cis,cis-10,13,16-trienoyl-CoA => NADP+ + 3(S)-hydroxy-10,13,16-all-cis-docosatrienoyl-CoA  (endoplasmic reticulum)
   Genes: ELOVL1
   Evidence: PMID 10970790 Closed in the default model.

319. RE3167R (MAR03496), EC 1.3.1.70
   3(S)-hydroxy-10,13,16-all-cis-docosatrienoyl-CoA => H2O + trans,cis,cis,cis-2,10,13,16-docosatetraenoyl-CoA  (endoplasmic reticulum)
   Genes: ELOVL1
   Evidence: PMID 10970790 Closed in the default model.

320. RE3168R (MAR03497), EC 2.3.1.16
   H+ + NADPH + trans,cis,cis,cis-2,10,13,16-docosatetraenoyl-CoA => 10,13,16-docosatrienoyl-CoA + NADP+  (endoplasmic reticulum)
   Genes: ELOVL1
   Evidence: PMID 10970790 Closed in the default model.

321. Transport of 2-Methylcrotonoyl Coenzyme A into Cytosol (MAR04438)
   tiglyl-CoA [mitochondria] <=> tiglyl-CoA [cytosol]
   Genes: DBI
   Evidence: PMID 20511713, 11859412, 16908521, 8001684

322. Transport of (R)-3-Hydroxybutanoyl Coenzyme A into Cytosol (MAR04439)
   (R)-3-hydroxybutanoyl-CoA [mitochondria] <=> (R)-3-hydroxybutanoyl-CoA [cytosol]
   Genes: DBI
   Evidence: PMID 20511713, 11859412, 16908521, 8001684

323. Transport of Decenoyl Carnitine into Extra Cellular Space (MAR04463)
   Decenoyl Carnitine [cytosol] => Decenoyl Carnitine [extracellular]
   Evidence: PMID 19720082 Closed in the default model.

324. Transport of Butyryl Carnitine into the Extra Cellular Space (MAR04659), EC 1.1.1.62
   O-butanoylcarnitine [cytosol] => O-butanoylcarnitine [extracellular]
   Evidence: PMID 19720082 Closed in the default model.

325. Transport of Octenoyl Carnitine into the Extra Cellular Space (MAR04751)
   Octenoyl Carnitine [cytosol] => Octenoyl Carnitine [extracellular]
   Evidence: PMID 12828998 Closed in the default model.

326. Transport of Octanoyl Carnitine into the Extra Cellular Space (MAR04753)
   L-octanoylcarnitine [cytosol] => L-octanoylcarnitine [extracellular]
   Evidence: PMID 19720082 Closed in the default model.

327. Transport of Decanoate (N-C10:0) into the E.R. by Diffusion (MAR04783)
   decanoic acid [cytosol] => decanoic acid [endoplasmic reticulum]
   Evidence: PMID 20086080, 16829065, 19801636, 10446294 Closed in the default model.

328. Fatty Acid Omega Oxidation (Mc10->W-Ohmc10), Endoplasmatic Reticulum (MAR06348)
   H+ + NADPH + O2 + decanoic acid => H2O + NADP+ + W-Hydroxydecanoicacid  (endoplasmic reticulum)
   Genes: CYP4F2 and CYP4F3 Closed in the default model.

329. Transport of W-Hydroxydecanoic Acid by Diffusion (MAR06724)
   W-Hydroxydecanoicacid [endoplasmic reticulum] => W-Hydroxydecanoicacid [cytosol]
   Evidence: PMID 10331655, 11478366 Closed in the default model.

330. Fatty Acid Omega Oxidation (W-Ohmc10->Dc10) (MAR06376)
   H2O + 2 NAD+ + W-Hydroxydecanoicacid => 3 H+ + 2 NADH + Sebacicacid  (cytosol)
   Genes: ALDH3A2 and ADH5 Closed in the default model.

331. Activation of Sebacic Acidd (MAR06804)
   ATP + CoA + Sebacicacid => AMP + PPi + Sebacoyl Coenzyme A  (cytosol)
   Evidence: PMID 16103133 Closed in the default model.

332. Transport of Sebacic Acid into Cytosol (Diffusion) (MAR06805)
   Sebacicacid [peroxisome] <=> Sebacicacid [cytosol]
   Evidence: PMID 20086080, 16829065, 19801636, 10446294

333. Transport of Dodecenoyl Carnitine into Extra Cellular Space (MAR04798)
   Dodecenoyl Carnitine [cytosol] => Dodecenoyl Carnitine [extracellular]
   Evidence: PMID 20026021 Closed in the default model.

334. Transport of Decadienoyl Carnitine into the Extra Cellular Space (MAR04801)
   Decadienoyl Carnitine [cytosol] => Decadienoyl Carnitine [extracellular]
   Evidence: PMID 21215187 Closed in the default model.

335. Absorption Or Uptake of 13-Docosenoic Acid into Cells (MAR04805)
   ATP [cytosol] + cis-erucic acid [extracellular] + CoA [cytosol] => AMP [cytosol] + PPi [cytosol] + 13-Docosenoyl Coenzyme A [cytosol]
   Genes: SLC27A5 or SLC27A6 or SLC27A1 or SLC27A2 or SLC27A3 or SLC27A4
   Evidence: PMID 16868315, 17901542, 16357361, 17495600 Closed in the default model.

336. Transport of Docosanoic Acid by Diffusion (MAR04807)
   behenic acid [cytosol] => behenic acid [endoplasmic reticulum]
   Evidence: PMID 10331655, 11478365 Closed in the default model.

337. Fatty Acid Omega Oxidation by Hydroxylases (C22->C22Dc), Endoplasmatic Reticulum (MAR05425)
   behenic acid + 2 H+ + 3 NADPH + 3 O2 => 4 H2O + 3 NADP+ + Docosanedioicacid  (endoplasmic reticulum)
   Genes: CYP4F2 and CYP4F3
   Evidence: PMID 15716582, 19783438 Closed in the default model.

338. Transport of Docosanedioic Acid by Diffusion (MAR04809)
   Docosanedioicacid [endoplasmic reticulum] => Docosanedioicacid [cytosol]
   Evidence: PMID 10331655, 11478366 Closed in the default model.

339. Excretion of Docosanedioic Acid (MAR04813)
   Docosanedioicacid [cytosol] => Docosanedioicacid [extracellular]
   Evidence: PMID 15716582 Closed in the default model.

340. Fatty Acid Omega Oxidation (C22->W-Ohc22), Endoplasmatic Reticulum (MAR05427)
   behenic acid + NADPH + O2 => H2O + NADP+ + W-Hydroxydocosanoicacid  (endoplasmic reticulum)
   Genes: CYP4F2 and CYP4F3
   Evidence: PMID 15716582, 19783438 Closed in the default model.

341. Transport of W-Hydroxydocosanoic Acid by Diffusion (MAR06769)
   W-Hydroxydocosanoicacid [endoplasmic reticulum] => W-Hydroxydocosanoicacid [cytosol]
   Evidence: PMID 10331655, 11478366 Closed in the default model.

342. Fatty Acid Omega Oxidation (W-Ohc22->C22Dc) (MAR06350)
   H2O + 2 NAD+ + W-Hydroxydocosanoicacid => 2 H+ + 2 NADH + Docosanedioicacid  (cytosol)
   Genes: ALDH3A2 and ADH5
   Evidence: PMID 15716582 Closed in the default model.

343. Fatty Acid Beta Oxidation (C10:1->C8:0), Peroxisomal (MAR04968)
   (2E)-decenoyl-CoA + CoA + H2O + NAD+ => acetyl-CoA + H+ + NADH + octanoyl-CoA  (peroxisome)
   Genes: ACAA1 and EHHADH and HSD17B4
   Evidence: PMID 20558530

344. Fatty Acid Beta Xoidation (C12:1->C10), Peroxisomal (MAR05069)
   (2E)-dodecenoyl-CoA + CoA + H2O + NAD+ => acetyl-CoA + decanoyl-CoA + H+ + NADH  (peroxisome)
   Genes: ACAA1 and EHHADH and HSD17B4
   Evidence: PMID 10709653, 11296696, 11330072, 16766224

345. Fatty Acid Alpha Oxidation (2-Hydroxyphytanoyl Coenzyme A) (NADP), Peroxisomal (MAR05186)
   2-hydroxyphytanoyl-CoA + H2O + NADP+ => formyl-CoA + 2 H+ + NADPH + pristanic acid  (peroxisome)
   Genes: ALDH3A2 and HACL1
   Evidence: PMID 11356164, 8144536

346. Fatty Acid Alpha Oxidation (2-Hydroxyphytanoyl Coenzyme A) (NAD), Peroxisomal (MAR05187)
   2-hydroxyphytanoyl-CoA + H2O + NAD+ => formyl-CoA + 2 H+ + NADH + pristanic acid  (peroxisome)
   Genes: ALDH3A2 and HACL1
   Evidence: PMID 11591435

347. Fatty Acid Omega Oxidation (C16->W-Ohc16), Endoplasmatic Reticulum (MAR05341)
   H+ + NADPH + O2 + palmitate => H2O + NADP+ + 16-hydroxyhexadecanoic acid  (endoplasmic reticulum)
   Genes: CYP4F2 and CYP4F3
   Evidence: PMID 4703570, 9827430, 15060085 Closed in the default model.

348. Transport of W-Hydroxypalmitic Acid by Diffusion (MAR06773)
   16-hydroxyhexadecanoic acid [endoplasmic reticulum] => 16-hydroxyhexadecanoic acid [cytosol]
   Evidence: PMID 10331655, 11478366 Closed in the default model.

349. Fatty Acid Omega Oxidation (W-Ohc16->C16Dc) (MAR06349)
   16-hydroxyhexadecanoic acid + H2O + 2 NAD+ => 3 H+ + 2 NADH + Hexadecanediocacid  (cytosol)
   Genes: ALDH3A2 and ADH5
   Evidence: PMID 15060085, 4062873

350. Transport of Hexadecanedioc Acid by Diffusion (MAR06498)
   Hexadecanediocacid [cytosol] => Hexadecanediocacid [endoplasmic reticulum]
   Evidence: PMID 10331655, 11478366 Closed in the default model.

351. Fatty Acid Activation (C16Dc), Endoplasmatic Reticulum (MAR05334)
   ATP + CoA + Hexadecanediocacid => AMP + PPi + Hexadecanedioyl Coenzyme A  (endoplasmic reticulum)
   Genes: ACSL5
   Evidence: PMID 15060085, 4062873 Closed in the default model.

352. Transport of Hexadecanedioyl Coa (MAR06499)
   Hexadecanedioyl Coenzyme A [endoplasmic reticulum] <=> Hexadecanedioyl Coenzyme A [cytosol]
   Genes: DBI
   Evidence: PMID 20511713, 11859412, 16908521, 8001684

353. Transport of Hexadecanedioyl Coa (MAR06502)
   Hexadecanedioyl Coenzyme A [endoplasmic reticulum] => Hexadecanedioyl Coenzyme A [peroxisome]
   Genes: DBI
   Evidence: PMID 20511713, 11859412, 16908521, 8001684

354. Fatty Acid Beta Oxidation (C16Dc->C14Dc), Peroxisomal (MAR05331)
   CoA + H2O + NAD+ + O2 + Hexadecanedioyl Coenzyme A => acetyl-CoA + H+ + H2O2 + NADH + Tetradecanedioyl Coenzyme A  (peroxisome)
   Genes: ACAA1 and EHHADH and HSD17B4 and ACOX1
   Evidence: PMID 15060085, 9827430

355. Fatty Acid Beta Oxidation (C14Dc->C12Dc), Peroxisomal (MAR05182)
   CoA + H2O + NAD+ + O2 + Tetradecanedioyl Coenzyme A => acetyl-CoA + H+ + H2O2 + NADH + Dodecanedioyl Coenzyme A  (peroxisome)
   Genes: ACAA1 and EHHADH and HSD17B4 and ACOX1
   Evidence: PMID 15060085, 9827430, 12651823

356. Thioesterification of Dodecanedioyl Coenzyme A for Release into Cytosol (MAR04509)
   H2O + Dodecanedioyl Coenzyme A => CoA + H+ + Dodecanedioic Acid  (peroxisome)
   Genes: ACOT8
   Evidence: PMID 15007068, 18538142, 16141203

357. Transport of Dodecanedioic Acid by Diffusion (MAR04515)
   Dodecanedioic Acid [peroxisome] <=> Dodecanedioic Acid [cytosol]
   Evidence: PMID 20086080, 16829065, 19801636, 10446294

358. Activation of Dodecanedioic Acid (MAR04511)
   ATP + CoA + Dodecanedioic Acid => AMP + PPi + Dodecanedioyl Coenzyme A  (cytosol)
   Evidence: PMID 16103133 Closed in the default model.

359. Fatty Acid Beta Oxidation (C12Dc->C10Dc), Peroxisomal (MAR05100)
   CoA + H2O + NAD+ + O2 + Dodecanedioyl Coenzyme A => acetyl-CoA + H+ + H2O2 + NADH + Sebacoyl Coenzyme A  (peroxisome)
   Genes: ACAA1 and EHHADH and HSD17B4 and ACOX1
   Evidence: PMID 15060085, 9827430, 20543534

360. Fatty Acid Beta Oxidation (C10Dc->C8Dc) (MAR05026)
   CoA + H2O + NAD+ + O2 + Sebacoyl Coenzyme A => acetyl-CoA + H+ + H2O2 + NADH + Suberyl Coenzyme A  (peroxisome)
   Genes: ACAA1 and EHHADH and HSD17B4 and ACOX1
   Evidence: PMID 15060085, 9827430

361. Fatty Acid Beta Oxidation (C8Dc->C6Dc), Peroxisomal (MAR06345)
   CoA + H2O + NAD+ + O2 + Suberyl Coenzyme A => acetyl-CoA + H+ + H2O2 + NADH + Adipoyl Coenzyme A  (peroxisome)
   Genes: ACAA1 and EHHADH and HSD17B4 and ACOX1
   Evidence: PMID 15060085, 9827430

362. Production of Adipoyl Carnitine (MAR04445)
   L-carnitine + Adipoyl Coenzyme A <=> CoA + Adipoyl Carnitine  (peroxisome)
   Genes: CROT
   Evidence: PMID 15060085, 18264800, 20560540

363. Thioesterification of Adipoyl Coenzyme A for Release into Cytosol (MAR04447)
   H2O + Adipoyl Coenzyme A => CoA + H+ + Adipic Acid  (peroxisome)
   Genes: ACOT8
   Evidence: PMID 15007068, 18538142, 16141203

364. Transport into Cytosol (Diffusion) (MAR04443)
   Adipic Acid [peroxisome] <=> Adipic Acid [cytosol]
   Evidence: PMID 20086080, 16829065, 19801636, 10446294

365. Activation of Adipic Acid for Formation of Adipoyl Carnitine (MAR04441)
   ATP + CoA + Adipic Acid => AMP + PPi + Adipoyl Coenzyme A  (cytosol)
   Evidence: PMID 16103133 Closed in the default model.

366. Fatty Acid Beta Oxidation (C6Dc->C4Dc), Peroxisomal (MAR06285)
   CoA + H2O + NAD+ + O2 + Adipoyl Coenzyme A => acetyl-CoA + H+ + H2O2 + NADH + succinyl-CoA  (peroxisome)
   Genes: ACAA1 and EHHADH and HSD17B4 and ACOX1
   Evidence: PMID 15060085, 9827430

367. Production of Succinyl Carnitine (MAR06847)
   L-carnitine + succinyl-CoA => CoA + Succinyl Carnitine  (peroxisome)
   Genes: CROT
   Evidence: PMID 15060085, 18264800, 20560540 Closed in the default model.

368. Transport of Succinyl Carnitine into Cytosol (MAR04661)
   Succinyl Carnitine [peroxisome] => Succinyl Carnitine [cytosol]
   Genes: SLC25A20
   Evidence: PMID 18264800 Closed in the default model.

369. Thioesterification of Succinyl Coenzyme A for Release into Cytosol (MAR06852)
   H2O + succinyl-CoA => CoA + H+ + succinate  (peroxisome)
   Genes: ACOT8 or ACOT4
   Evidence: PMID 15007068, 18538142, 16141203

370. Formation of 3-Hydroxy-Adipoyl Coa (MAR11529), EC 1.3.3.6, 4.2.1.17
   H2O + O2 + Adipoyl Coenzyme A => H2O2 + 3-Hydroxy-Adipoyl Coenzyme A  (peroxisome)
   Genes: (EHHADH and ACOX1) or (ECH1 and ACOX1)
   Evidence: PMID 2739576

371. Formation of 3-Hydroxy-Adipate (MAR11530)
   H2O + 3-Hydroxy-Adipoyl Coenzyme A => CoA + H+ + 3-Hydroxy-Adipate  (peroxisome)
   Evidence: PMID 2739576

372. Thioesterification of Suberyl Coenzyme A for Release into Cytosol (MAR06777)
   H2O + Suberyl Coenzyme A => CoA + H+ + Suberic Acid  (peroxisome)
   Genes: ACOT8
   Evidence: PMID 15007068, 18538142, 16141203

373. Transport of Suberic Acid into Cytosol (Diffusion) (MAR06821)
   Suberic Acid [peroxisome] <=> Suberic Acid [cytosol]
   Evidence: PMID 20086080, 16829065, 19801636, 10446294

374. Activation of Suberic Acid for Formation of Suberyl Carnitine (MAR06833)
   ATP + CoA + Suberic Acid => AMP + PPi + Suberyl Coenzyme A  (cytosol)
   Evidence: PMID 16103133 Closed in the default model.

375. Production of Suberyl Carnitine (MAR06832)
   L-carnitine + Suberyl Coenzyme A <=> CoA + Suberyl Carnitine  (peroxisome)
   Genes: CROT
   Evidence: PMID 15060085, 18264800, 20560540

376. Formation of 3-Hydoxy-Suberyl Coa (MAR11539), EC 1.3.3.6, 4.2.1.17
   H2O + O2 + Suberyl Coenzyme A => H2O2 + 3-Hydoxy-Suberyl Coenzyme A  (peroxisome)
   Genes: (EHHADH and ACOX1) or (ECH1 and ACOX1)

377. Formation of 3-Hydoxy-Suberic Acid (MAR11540)
   H2O + 3-Hydoxy-Suberyl Coenzyme A => CoA + H+ + 3-Hydoxy-Suberic Acid  (peroxisome)

378. Production of Sebacoyl Carnitine (MAR06809)
   L-carnitine + Sebacoyl Coenzyme A <=> CoA + Sebacoyl Carnitine  (peroxisome)
   Genes: CROT
   Evidence: PMID 15060085, 18264800, 20560540

379. Thioesterification of Sebacoylcoa for Release into Cytosol (MAR06810)
   H2O + Sebacoyl Coenzyme A => CoA + H+ + Sebacicacid  (peroxisome)
   Genes: ACOT8
   Evidence: PMID 15007068, 18538142, 16141203

380. Formation of 3-Hydroxy-Sebacoyl Coa (MAR11534), EC 1.3.3.6, 4.2.1.17
   H2O + O2 + Sebacoyl Coenzyme A => H2O2 + 3-Hydroxy-Sebacoyl Coenzyme A  (peroxisome)
   Genes: (EHHADH and ACOX1) or (ECH1 and ACOX1)
   Evidence: PMID 8295400, 14708889, 1444166

381. Formation of 3-Hydroxy-Sebacic Acid (MAR11535)
   H2O + 3-Hydroxy-Sebacoyl Coenzyme A => CoA + H+ + 3-Hydroxy-Sebacic Acid  (peroxisome)
   Evidence: PMID 8295400, 14708889, 1444166

382. Production of Dodecanedioyl Carnitine (MAR05106)
   L-carnitine + Dodecanedioyl Coenzyme A <=> CoA + Dodecanedioyl Carnitine  (peroxisome)
   Genes: CROT
   Evidence: PMID 15060085, 18264800, 20560540

383. Fatty Acid Beta Oxidation (C17->C15), Mitochondrial (MAR05343)
   CoA + FAD + H2O + heptadecanoyl-CoA + NAD+ => acetyl-CoA + FADH2 + H+ + NADH + pentadecanoyl-CoA  (mitochondria)
   Genes: ACADVL and HADHA and HADHB
   Evidence: PMID 18391478

384. Beta Oxidation of Long Chain Fatty Acid (Odd Chain) (MAR00755), EC 1.3.99.3
   6 CoA + 6 FAD + 6 H2O + 6 NAD+ + pentadecanoyl-CoA => 6 acetyl-CoA + 6 FADH2 + 6 H+ + 6 NADH + propanoyl-CoA  (mitochondria)
   Genes: ACADM or ACADS
   Evidence: PMID 2565344 Closed in the default model.

385. Fatty Acid Beta Oxidation (C15->C13), Mitochondrial (MAR05185)
   CoA + FAD + H2O + NAD+ + pentadecanoyl-CoA => acetyl-CoA + FADH2 + H+ + NADH + Tridecanoyl Coenzyme A  (mitochondria)
   Genes: ACADVL and HADHA and HADHB
   Evidence: PMID 18391478

386. Fatty Acid Beta Oxidation (C13->C11), Mitochondrial (MAR05110)
   CoA + FAD + H2O + NAD+ + Tridecanoyl Coenzyme A => acetyl-CoA + FADH2 + H+ + NADH + Undecanoyl Coenzyme A  (mitochondria)
   Genes: ACADVL and HADHA and HADHB
   Evidence: PMID 18391478

387. Fatty Acid Beta Oxidation (C11->C9), Mitochondrial (MAR05030)
   CoA + FAD + H2O + NAD+ + Undecanoyl Coenzyme A => acetyl-CoA + FADH2 + H+ + NADH + Nonanoyl Coenzyme A  (mitochondria)
   Genes: ACADM and ECHS1 and HADH and ACAA2
   Evidence: PMID 18391478

388. Fatty Acid Beta Oxidation (C9->C7), Mitochondrial (MAR06347)
   CoA + FAD + H2O + NAD+ + Nonanoyl Coenzyme A => acetyl-CoA + FADH2 + H+ + NADH + Heptanoyl Coenzyme A  (mitochondria)
   Genes: ACADM and ECHS1 and HADH and ACAA2
   Evidence: PMID 18391478

389. Fatty Acid Beta Oxidation (C7->C5), Mitochondrial (MAR06319)
   CoA + FAD + H2O + NAD+ + Heptanoyl Coenzyme A => acetyl-CoA + FADH2 + H+ + NADH + Pentanoyl Coenzyme A  (mitochondria)
   Genes: ACADM and ECHS1 and HADH and ACAA2
   Evidence: PMID 18391478

390. Fatty Acid Beta Oxidation (C5->C3), Mitochondrial (MAR05988)
   CoA + FAD + H2O + NAD+ + Pentanoyl Coenzyme A => acetyl-CoA + FADH2 + H+ + NADH + propanoyl-CoA  (mitochondria)
   Genes: ACADS and ECHS1 and HADH and ACAA2
   Evidence: PMID 10200137

391. Fatty Acid Beta Oxidation (C18:2->C16:2), Mitochondrial (MAR05356)
   CoA + FAD + H2O + linoleoyl-CoA + NAD+ => acetyl-CoA + FADH2 + H+ + NADH + 7,10-Hexadecadienoyl Coenzyme A  (mitochondria)
   Genes: ACADVL and HADHA and HADHB

392. Fatty Acid Beta Oxidation (C16:2->C14:2), Mitochondrial (MAR05191)
   CoA + FAD + H2O + NAD+ + 7,10-Hexadecadienoyl Coenzyme A => acetyl-CoA + FADH2 + H+ + NADH + 5,8-Tetradecadienoyl Coenzyme A  (mitochondria)
   Genes: ACADVL and HADHA and HADHB
   Evidence: PMID 20195903, 20490924, 17143551

393. Fatty Acid Beta Oxidation (C18:2->C18:2Oh), Mitochondrial (MAR05357)
   FAD + H2O + linoleoyl-CoA => FADH2 + 3-Hydroxyoctadecadienoyl Coenzyme A  (mitochondria)
   Genes: ACADVL and HADHA
   Evidence: PMID 9510849

394. Transport of 3-Hydroxyoctadecadienoyl Coenzyme A from Mitochondria into Cytosol (MAR06688)
   3-Hydroxyoctadecadienoyl Coenzyme A [mitochondria] <=> 3-Hydroxyoctadecadienoyl Coenzyme A [cytosol]
   Genes: DBI
   Evidence: PMID 20511713, 11859412, 16908521, 8001684

395. Fatty Acid Beta Oxidation (C22:5->C22:6), Mitochondrial (MAR05380)
   (4Z,7Z,10Z,13Z,16Z)-docosapentaenoyl-CoA + FAD => FADH2 + 2,4,7,10,13,16-Docosahexenoyl Coenzyme A  (mitochondria)
   Genes: ACADVL
   Evidence: PMID 17374501

396. Fatty Acid Beta Oxidation (C22:6->C22:5), Mitochondrial (MAR05404)
   H+ + NADPH + 2,4,7,10,13,16-Docosahexenoyl Coenzyme A => NADP+ + 3,7,10,13,16-Docosapentenoyl Coenzyme A  (mitochondria)
   Genes: DECR1
   Evidence: PMID 7818482

397. Isomerization (C22:5), Mitochondrial (MAR05383)
   3,7,10,13,16-Docosapentenoyl Coenzyme A => 2,7,10,13,16-Docosapentenoyl Coenzyme A  (mitochondria)
   Genes: ECI1
   Evidence: PMID 15351645

398. Fatty Acid Beta Oxidation (C22:5->C20:4), Mitochondrial (MAR05378)
   CoA + H2O + NAD+ + 2,7,10,13,16-Docosapentenoyl Coenzyme A => acetyl-CoA + H+ + NADH + 5,8,11,14-Eicosatetraenoyl Coenzyme A  (mitochondria)
   Genes: HADHA and HADHB
   Evidence: PMID 20195903, 20490924, 17143551

399. Fatty Acid Beta Oxidation (C20:4->C18:4), Mitochondrial (MAR05373)
   CoA + FAD + H2O + NAD+ + 5,8,11,14-Eicosatetraenoyl Coenzyme A => acetyl-CoA + FADH2 + H+ + NADH + 3,6,9,12-Octadecatetraenoyl Coenzyme A  (mitochondria)
   Genes: ACADVL and HADHA and HADHB
   Evidence: PMID 20195903, 20490924, 17143551

400. Isomerization of (C18:4), Mitochondrial (MAR05367)
   3,6,9,12-Octadecatetraenoyl Coenzyme A => 2,6,9,12-Octadecatetraenoyl Coenzyme A  (mitochondria)
   Genes: ECI1
   Evidence: PMID 15351645

401. Fatty Acid Beta Oxidation (C18:4->C16:3), Mitochondrial (MAR05360)
   CoA + H2O + NAD+ + 2,6,9,12-Octadecatetraenoyl Coenzyme A => acetyl-CoA + H+ + NADH + 4,7,10-Hexadecatrienoyl Coenzyme A  (mitochondria)
   Genes: HADHA and HADHB
   Evidence: PMID 20195903, 20490924, 17143551

402. Fatty Acid Beta Oxidation (C22:6->C22:7), Mitochondrial (MAR05408)
   (4Z,7Z,10Z,13Z,16Z,19Z)-docosahexaenoyl-CoA + FAD => FADH2 + 2,4,7,10,13,16,19-Docosaheptenoyl Coenzyme A  (mitochondria)
   Genes: ACADVL
   Evidence: PMID 17374501

403. Fatty Acid Beta Oxidation (C22:7->C22:6), Mitochondrial (MAR05412)
   H+ + NADPH + 2,4,7,10,13,16,19-Docosaheptenoyl Coenzyme A => NADP+ + 3,7,10,13,16,19-Docosahexenoyl Coenzyme A  (mitochondria)
   Genes: DECR1
   Evidence: PMID 7818482

404. Isomerization (C22:6), Mitochondrial (MAR05410)
   3,7,10,13,16,19-Docosahexenoyl Coenzyme A => 2,7,10,13,16,19-Docosahexenoyl Coenzyme A  (mitochondria)
   Genes: ECI1
   Evidence: PMID 15351645

405. Fatty Acid Beta Oxidation (C22:6->C20:5), Mitochondrial (MAR05403)
   CoA + H2O + NAD+ + 2,7,10,13,16,19-Docosahexenoyl Coenzyme A => acetyl-CoA + H+ + NADH + 5,8,11,14,17-Eicosapentenoyl Coenzyme A  (mitochondria)
   Genes: ACADVL and HADHA and HADHB
   Evidence: PMID 20195903, 20490924, 17143551

406. Fatty Acid Beta Oxidation (C20:5->C18:5), Mitochondrial (MAR05376)
   CoA + FAD + H2O + NAD+ + 5,8,11,14,17-Eicosapentenoyl Coenzyme A => acetyl-CoA + FADH2 + H+ + NADH + 3,6,9,12,15-Octadecapentenoyl Coenzyme A  (mitochondria)
   Genes: ACADVL and HADHA and HADHB
   Evidence: PMID 20195903, 20490924, 17143551

407. Isomerization (C18:5), Mitochondrial (MAR05370)
   3,6,9,12,15-Octadecapentenoyl Coenzyme A => 2,6,9,12,15-Octadecapentenoyl Coenzyme A  (mitochondria)
   Genes: ECI1
   Evidence: PMID 15351645

408. Fatty Acid Beta Oxidation (C18:5->C16:4), Mitochondrial (MAR05369)
   CoA + H2O + NAD+ + 2,6,9,12,15-Octadecapentenoyl Coenzyme A => acetyl-CoA + H+ + NADH + 4,7,10,13-Hexadecatetraenoyl Coenzyme A  (mitochondria)
   Genes: ACADVL and HADHA and HADHB
   Evidence: PMID 20195903, 20490924, 17143551

409. Hydrolysis of 5, 8, 11, 14, 17-Eicosapentenoylcoa to 5, 8, 11, 14, 17-Eicosapentenoic Acid (MAR11752), EC 3.1.2.2
   H2O + 5,8,11,14,17-Eicosapentenoyl Coenzyme A => CoA + H+ + 5,8,11,14,17-Eicosapentenoic Acid  (mitochondria)
   Genes: ACOT7 or ACOT8 or ACOT13 or ACOT2
   Evidence: PMID 11755680 Closed in the default model.

410. Fatty Acid Beta Oxidation (C24:1->C22:1), Peroxisomal (MAR05428)
   (15Z)-tetracosenoyl-CoA + CoA + H2O + NAD+ + O2 => acetyl-CoA + H+ + H2O2 + NADH + 13-Docosenoyl Coenzyme A  (peroxisome)
   Genes: ACAA1 and EHHADH and HSD17B4 and ACOX1
   Evidence: PMID 20626744

411. Fatty Acid Beta Oxidation (C22:1->C20:1), Peroxisomal (MAR05377)
   CoA + H2O + NAD+ + O2 + 13-Docosenoyl Coenzyme A => acetyl-CoA + H+ + H2O2 + NADH + 11-Eicosenoyl Coenzyme A  (peroxisome)
   Genes: ACAA1 and EHHADH and HSD17B4 and ACOX1
   Evidence: PMID 20626744

412. Fatty Acid Beta Xoidation (C20:1->C18:1), Peroxisomal (MAR05372)
   CoA + H2O + NAD+ + O2 + 11-Eicosenoyl Coenzyme A => acetyl-CoA + H+ + H2O2 + NADH + 9-Octadecenoyl Coenzyme A  (peroxisome)
   Genes: ACAA1 and EHHADH and HSD17B4 and ACOX1
   Evidence: PMID 20626744, 3821403

413. Fatty Acid Beta Xoidation (C18:1->C16:1), Peroxisomal (MAR05350)
   CoA + H2O + NAD+ + O2 + 9-Octadecenoyl Coenzyme A => acetyl-CoA + H+ + H2O2 + NADH + 7-Hexadecenoyl Coenzyme A  (peroxisome)
   Genes: ACAA1 and EHHADH and HSD17B4 and ACOX1
   Evidence: PMID 10709653, 11296696, 11330072, 16766224, 3821403

414. Fatty Acid Beta Xoidation (C16:1->C14:1), Peroxisomal (MAR05189)
   CoA + H2O + NAD+ + O2 + 7-Hexadecenoyl Coenzyme A => acetyl-CoA + H+ + H2O2 + NADH + 5-Tetradecenoyl Coenzyme A  (peroxisome)
   Genes: ACAA1 and EHHADH and HSD17B4 and ACOX1
   Evidence: PMID 10709653, 11296696, 11330072, 16766224

415. Fatty Acid Beta Xoidation (C14:1->C12:1), Peroxisomal (MAR05119)
   CoA + H2O + NAD+ + O2 + 5-Tetradecenoyl Coenzyme A => (3Z)-dodecenoyl-CoA + acetyl-CoA + H+ + H2O2 + NADH  (peroxisome)
   Genes: ACAA1 and EHHADH and HSD17B4 and ACOX1
   Evidence: PMID 10709653, 11296696, 11330072, 16766224

416. Fatty Acid Beta Oxidation (C5->C5Oh), Mitochondrial (MAR05999)
   3-methylcrotonyl-CoA + H2O => 3-Hydroxyisovaleryl Coenzyme A  (mitochondria)
   Evidence: PMID 8582058

417. Transport of 3-Hydroxyisovalerylcoa from Mitochondria into the Cytosol (MAR06503)
   3-Hydroxyisovaleryl Coenzyme A [mitochondria] <=> 3-Hydroxyisovaleryl Coenzyme A [cytosol]
   Genes: DBI
   Evidence: PMID 20511713, 11859412, 16908521, 8001684

418. Fatty Acid Beta Oxidation Trans (C18:2->C16:2), Mitochondrial (MAR06452)
   (6Z,9Z)-octadecadienoyl-CoA + CoA + FAD + H2O + NAD+ => acetyl-CoA + FADH2 + H+ + NADH + Trans7,10-Hexadecadienoyl Coenzyme A  (mitochondria)
   Genes: ACADVL and HADHA and HADHB
   Evidence: PMID 20195903, 20490924, 17143551

419. Fatty Acid Beta Oxidation (C16:2->C16:2Oh), Mitochondrial (MAR05192)
   FAD + H2O + Trans7,10-Hexadecadienoyl Coenzyme A => FADH2 + 3-Hydroxy Trans7,10-Hexadecadienoyl Coenzyme A  (mitochondria)
   Genes: ACADVL and HADHA
   Evidence: PMID 21281499

420. Transport of 3-Hydroxy Trans7, 10-Hexadecadienoylcoa from Mitochondria into Cytosol (MAR04616)
   3-Hydroxy Trans7,10-Hexadecadienoyl Coenzyme A [mitochondria] <=> 3-Hydroxy Trans7,10-Hexadecadienoyl Coenzyme A [cytosol]
   Genes: DBI
   Evidence: PMID 20511713, 11859412, 16908521, 8001684

421. Fatty Acid Beta Oxidation Trans (C16:2->C14:2), Mitochondrial (MAR06449)
   CoA + FAD + H2O + NAD+ + Trans7,10-Hexadecadienoyl Coenzyme A => acetyl-CoA + FADH2 + H+ + NADH + Trans5,8Tetradecadienoyl Coenzyme A  (mitochondria)
   Genes: ACADVL and HADHA and HADHB
   Evidence: PMID 20195903, 20490924, 17143551

422. Fatty Acid Beta Oxidation (C14:2->C14:2Oh), Mitochondrial (MAR05176)
   FAD + H2O + Trans5,8Tetradecadienoyl Coenzyme A => FADH2 + 3-Hydroxy Trans5,8Tetradecadienoyl Coenzyme A  (mitochondria)
   Genes: ACADVL and HADHA
   Evidence: PMID 21281499

423. Transport of 3-Hydroxytetradeca Dienoyl Coenzyme A from Mitochondria into Cytosol (MAR04578)
   3-Hydroxy Trans5,8Tetradecadienoyl Coenzyme A [mitochondria] <=> 3-Hydroxy Trans5,8Tetradecadienoyl Coenzyme A [cytosol]
   Genes: DBI
   Evidence: PMID 20511713, 11859412, 16908521, 8001684

424. Fatty Acid Beta Oxidation Trans (C14:2->C12:2), Mitochondrial (MAR06437)
   CoA + FAD + H2O + NAD+ + Trans5,8Tetradecadienoyl Coenzyme A => acetyl-CoA + FADH2 + H+ + NADH + Trans3,6Dodecadienoyl Coenzyme A  (mitochondria)
   Genes: ACADVL and HADHA and HADHB
   Evidence: PMID 20195903, 20490924, 17143551

425. Isomerization Trans (C12:2), Mitochondrial (MAR06418)
   Trans3,6Dodecadienoyl Coenzyme A => Trans2,6Dodecadienoyl Coenzyme A  (mitochondria)
   Genes: ECI1
   Evidence: PMID 15351645

426. Fatty Acid Beta Oxidation Trans (C12:2->C10:1), Mitochondrial (MAR06407)
   CoA + H2O + NAD+ + Trans2,6Dodecadienoyl Coenzyme A => acetyl-CoA + H+ + NADH + Trans4Decenoyl Coenzyme A  (mitochondria)
   Genes: ECHS1 and HADH and ACAA2
   Evidence: PMID 20195903, 20490924, 17143551

427. Fatty Acid Beta Oxidation Trans (C10:1->C10:2), Mitochondrial (MAR06378)
   FAD + Trans4Decenoyl Coenzyme A => FADH2 + Cis2Trans4Decadienoyl Coenzyme A  (mitochondria)
   Genes: ACADM
   Evidence: PMID 15337167

428. Fatty Acid Beta Oxidation Trans (C10:2->C10:1), Mitochondrial (MAR06390)
   H+ + NADPH + Cis2Trans4Decadienoyl Coenzyme A => NADP+ + trans-3-decenoyl-CoA  (mitochondria)
   Genes: DECR1
   Evidence: PMID 7818482

429. Hydrolysis of Trans7, 10-Hexadecadienoylcoa to 7Z, 10Z-Hexadecadienoic Acid (MAR11736), EC 3.1.2.2
   H2O + Trans7,10-Hexadecadienoyl Coenzyme A => CoA + H+ + 7Z,10Z-Hexadecadienoic Acid  (mitochondria)
   Genes: ACOT7 or ACOT8 or ACOT13 or ACOT2
   Evidence: PMID 11755680 Closed in the default model.

430. Transport of Glutaryl Coenzyme A from Mitochondria into Cytosol (MAR06485)
   glutaryl-CoA [mitochondria] <=> glutaryl-CoA [cytosol]
   Genes: DBI
   Evidence: PMID 20511713, 11859412, 16908521, 8001684

431. Transport of Isovaleryl Coenzyme A from Mitochondria into Cytosol (MAR06593)
   isovaleryl-CoA [mitochondria] => isovaleryl-CoA [cytosol]
   Genes: DBI
   Evidence: PMID 20511713, 11859412, 16908521, 8001684

432. Uptake of Vaccenic Acid (MAR06604)
   ATP [cytosol] + cis-vaccenic acid [extracellular] + CoA [cytosol] => AMP [cytosol] + PPi [cytosol] + 11-Octadecenoyl Coenzyme A [cytosol]
   Genes: SLC27A5 or SLC27A6 or SLC27A1 or SLC27A2 or SLC27A3 or SLC27A4
   Evidence: PMID 16868315, 17901542, 16357361, 17495600 Closed in the default model.

433. Transport of 3-Hydroxy-Octadecenoyl Carnitine into Extra Cellular Space (MAR06706)
   3-Hydroxy-Octadecenoyl Carnitine [cytosol] => 3-Hydroxy-Octadecenoyl Carnitine [extracellular]
   Evidence: PMID 19720082 Closed in the default model.

434. Activation of Succinate (MAR06846)
   ATP + CoA + succinate => AMP + PPi + succinyl-CoA  (cytosol)
   Evidence: PMID 16103133

435. Transport of Myristoyl Carnitine into Extra Cellular Space (MAR06853)
   tetradecenoylcarnitine(5) [cytosol] => tetradecenoylcarnitine(5) [extracellular]
   Evidence: PMID 19720082 Closed in the default model.

436. Transport of Tetradecenoyl Carnitine into Extra Cellular Space (MAR06857)
   Tetradecenoyl Carnitine [cytosol] => Tetradecenoyl Carnitine [extracellular]
   Evidence: PMID 19720082 Closed in the default model.

437. Acylcoa Hydrolase, Cis, Cis-11, 14-Eicosadienoyl Coenzyme A (MAR09948), EC 3.1.2.2
   (11Z,14Z)-eicosadienoyl-CoA + H2O => CoA + H+ + Cis,Cis-11,14-Eicosadienoic Acid  (cytosol)

438. Acylcoa Hydrolase, Cytosolic (MAR09949), EC 3.1.2.2
   H2O + hexanoyl-CoA <=> CoA + H+ + Hexanoate (N-C6:0)  (cytosol)

439. Hydrolysis of Tetradecadienoyl Coenzyme A to Cis-5, 8-Tetradecadienoic Acid (MAR09950), EC 3.1.2.2
   H2O + Tetradecadienoyl Coenzyme A => CoA + H+ + Cia-5,8, Tetradecadienoic Acid  (cytosol) Closed in the default model.

440. Hydrolysis of Fatty Acyl Coenzyme A (14:1) (MAR11294)
   H2O + Tetradecenoyl Coenzyme A (N-C14:1) => (9E)-tetradecenoic acid + CoA + H+  (cytosol)
   Genes: ACOT1 Closed in the default model.

441. Formation of Hexanoic Acid (MAR11544)
   H2O + hexanoyl-CoA => CoA + H+ + hexanoic acid  (cytosol)
   Evidence: PMID 8371066 Closed in the default model.

442. Formation of 5-Hydroxy-Hexanoate (MAR11545)
   H+ + hexanoic acid + NADPH + O2 => H2O + NADP+ + 5-Hydroxyhexanoic Acid  (cytosol)
   Evidence: PMID 8371066 Closed in the default model.

443. Formation of 7-Hydroxy-Octanoate (MAR11548)
   H+ + NADPH + O2 + octanoic acid => H2O + NADP+ + 7-Hydroxy-Octanoate  (cytosol)
   Evidence: PMID 8799296, 2094705 Closed in the default model.

444. Formation of Ethylmalonyl Coa (MAR11551)
   butyryl-CoA + CO2 => H+ + Ethylmalonyl Coenzyme A  (cytosol)
   Evidence: PMID 500826, 8283379, 22133302, 8725270 Closed in the default model.

445. Formation of Ethylmalonic Acid (MAR11552)
   H2O + Ethylmalonyl Coenzyme A => CoA + H+ + Ethylmalonic Acid  (cytosol)
   Evidence: PMID 500826, 8283379, 22133302, 8725270 Closed in the default model.

446. Formation of Methyl-Succinyl Coa (MAR11558), EC 1.1.1.27
   Ethylmalonyl Coenzyme A => Methyl-Succinyl Coenzyme A  (cytosol)
   Evidence: PMID 8799296, 2094705 Closed in the default model.

447. Formation of Methyl-Succinate (MAR11559)
   H2O + Methyl-Succinyl Coenzyme A => CoA + H+ + Methyl-Succinate  (cytosol)
   Evidence: PMID 8799296, 2094705 Closed in the default model.

448. Dehydrogenation of Heptadecanoyl Coa (MAR11744), EC 1.3.8.8
   FAD + heptadecanoyl-CoA => FADH2 + Trans-Delta-2-Heptadecanoyl Coenzyme A  (mitochondria)
   Genes: ACADL Closed in the default model.

449. Hydrolysis of Heptadecenoyl Coa (MAR11745), EC 3.1.2.2
   H2O + Trans-Delta-2-Heptadecanoyl Coenzyme A => CoA + H+ + Trans-Delta-2-Heptadecanoic Acid  (mitochondria)
   Genes: ACOT7 or ACOT8 or ACOT13 or ACOT2
   Evidence: PMID 11755680 Closed in the default model.

450. Hydrolysis of Trans, Cis, Cis-2, 11, 14-Eicosatrienoyl Coenzyme A to Trans, Cis, Cis-2, 11, 14-Eicosatrienoic Acid (MAR11749), EC 3.1.2.2
   H2O + trans,cis,cis-2,11,14-eicosatrienoyl-CoA => CoA + H+ + Trans,Cis,Cis-2,11,14-Eicosatrienoic Acid  (cytosol)
   Genes: ACOT7 or ACOT13 or ACOT11 or ACOT1
   Evidence: PMID 11755680 Closed in the default model.

451. Electron Transfer Flavoprotein (MAR00562)
   FADH2 + Electron Transfer Flavoprotein Oxidized => FAD + Electron Transfer Flavoprotein Reduced  (mitochondria)
   Genes: ETFB and ETFA
   Evidence: PMID 3170610, 7601336

452. Electron Transfer Flavoprotein-Ubiquinone Oxidoreductase (MAR00563), EC 1.5.5.1
   ubiquinone + Electron Transfer Flavoprotein Reduced => ubiquinol + Electron Transfer Flavoprotein Oxidized  (mitochondria)
   Genes: ETFDH
   Evidence: PMID 10444348, 12049629

453. Peroxisomal Acyl Coenzyme A Thioesterase (MAR01675)
   H2O + phytanoyl-CoA => CoA + H+ + Phytanate  (peroxisome)
   Genes: ACOT2
   Evidence: PMID 10944470 Closed in the default model.

454. Fatty Acid Activation (C16Br), Peroxisomal (MAR05323)
   ATP + CoA + Phytanate => AMP + phytanoyl-CoA + PPi  (peroxisome)
   Genes: SLC27A2
   Evidence: PMID 11591435 Closed in the default model.

Boundary reactions, extracellular, both ways: Cis,Cis-11,14-Eicosadienoic Acid.